Organism: Shewanella denitrificans (strain OS217 / ATCC BAA-1090 / DSM 15013)
Category: Metabolite Pathway / Metabolic
Propagated by homology from SMP0631115

## Description
Phospholipids are membrane components in E. coli. The major phospholipids of E. coli are phosphatidylethanolamine, phosphatidylglycerol, and cardiolipin. All phospholipids contain sn-glycerol-3-phosphate esterified with fatty acids at the sn-1 and sn-2 positions. The reaction starts from a glycerone phosphate (dihydroxyacetone phosphate) produced in glycolysis. The glycerone phosphate is transformed into an sn-glycerol 3-phosphate (glycerol 3 phosphate) by NADPH-driven glycerol-3-phosphate dehydrogenase. sn-Glycerol 3-phosphate is transformed to a 1-acyl-sn-glycerol 3-phosphate (lysophosphatidic acid). This can be achieved by an sn-glycerol-3-phosphate acyltransferase that interacts either with a long-chain acyl-CoA or with an acyl-[acp]. The 1-acyl-sn-glycerol 3-phosphate is transformed into a 1,2-diacyl-sn-glycerol 3-phosphate (phosphatidic acid) through a 1-acylglycerol-3-phosphate O-acyltransferase. This compound is then converted into a CPD-diacylglycerol through a CTP phosphatidate cytididyltransferase. CPD-diacylglycerol can be transformed either into an L-1-phosphatidylserine or an L-1-phosphatidylglycerol-phosphate through a phosphatidylserine synthase or a phosphatidylglycerophosphate synthase, respectively. The L-1-phosphatidylserine transforms into L-1-phosphatidylethanolamine through a phosphatidylserine decarboxylase. On the other hand, L-1-phosphatidylglycerol-phosphate gets transformed into an L-1-phosphatidyl-glycerol through a phosphatidylglycerophosphatase. These 2 products combine to produce a cardiolipin and an ethanolamine. The L-1 phosphatidyl-glycerol can also interact with cardiolipin synthase resulting in a glycerol and a cardiolipin.

Pathway: Cardiolipin Biosynthesis CL(19:0cycw8/19:iso/19:0cycw8/19:iso) (SMP0676649)